Transport in Helicobacter pylori 26695-1
Subsystem of 1391726.3 (emmamglass/Bacterial_Pathogens_GENRE_Database), a genome-scale metabolic model of Helicobacter pylori 26695-1. It holds 44 reactions.
The model file names no subsystems; reactions are grouped by the subsystem or pathway that their identifiers have in BiGG, VMH, KEGG or MetaCyc, so a group may be only a fragment of its pathway.

1. sodium proton antiporter (H:NA is 1.5) (rxn10179_c)
   3 H+ [extracellular] + 2 Na+ [extracellular] <-> 2 Na+ [cytosol] + 3 H+ [cytosol]

2. electrogenic potassium:proton antiport (rxn41398_c)
   K+ [extracellular] + 2 H+ [extracellular] <-> K+ [cytosol] + 2 H+ [cytosol]

3. Light_rxn_2 (rxn31585_c)
   3 Phosphate [extracellular] + 3 ADP [cytosol] + 14 H+ [extracellular] <-> 3 H2O [cytosol] + 3 ATP [cytosol] + 11 H+ [cytosol]

4. carboxymycobactin-Fe3-loading (rxn13439_c)
   carboxymycobactin-T--R8-carbon--final-carbon-is-carboxyl-group [extracellular] + fe3 [extracellular] <-> iron-III--chelated-carboxymycobactin-T--R8-carbon--final-carbon-is-carboxyl-group [cytosol]

5. Transport of dethiobiotin, mitochondrial (rxn13121_c)
   Dethiobiotin [extracellular] <-> Dethiobiotin [cytosol]

6. Mitochondrial thiamine pyrophosphate carrier 1 (rxn13096_c)
   TPP [extracellular] <-> TPP [cytosol]

7. Manganese oxide reductase (rxn13724_c)
   methymenaquinol 7 [extracellular] + Manganese(IV) oxide [extracellular] + 2 H+ [extracellular] <-> Mn2+ [cytosol] + methylmenaquinone 7 [cytosol] + 2 H2O [cytosol]

8. manganese transport in via proton symport (rxn05618_c), EC 2.A.55.-.-
   Mn2+ [extracellular] + H+ [extracellular] <-> Mn2+ [cytosol] + H+ [cytosol]

9. Nitrite Reductase (rxn13734_c), EC 1.7.2.2
   H+ [extracellular] + Nitrite [extracellular] + 3 methymenaquinol 7 [extracellular] <-> 2 H2O [cytosol] + NH3 [cytosol] + 3 methylmenaquinone 7 [cytosol]

10. Tetrathionate Reductase (rxn13752_c)
   Tetrathionate [extracellular] + methymenaquinol 7 [extracellular] <-> 2 H2S2O3 [cytosol] + methylmenaquinone 7 [cytosol]

11. Tetrathionate Reductase (rxn30534_c)
   Ubiquinol-8 [extracellular] + Tetrathionate [extracellular] <-> 2 H2S2O3 [cytosol] + Ubiquinone-8 [cytosol]

12. Co(III) Reductase: S. oneidensis (rxn13679_c)
   methymenaquinol 7 [extracellular] + 2 Co3+ [extracellular] <-> 2 H+ [cytosol] + 2 Co2+ [cytosol] + methylmenaquinone 7 [cytosol]

13. cobalt (Co+2) transport out via proton antiport (periplasm) (rxn08240_c)
   H+ [extracellular] + Co2+ [extracellular] <-> H+ [cytosol] + Co2+ [cytosol]

14. glycerophoglycerol transport via diffusion (extracellular to periplasm) (rxn08562_c)
   Glycerophosphoglycerol [extracellular] <-> Glycerophosphoglycerol [cytosol]

15. Squalene-2,3-epoxide endoplamic reticular transport (rxn09640_c)
   Squalene 2,3-oxide [extracellular] <-> Squalene 2,3-oxide [cytosol]

16. 3-Methyl-2-oxopentanoate transport, diffusion, mitochondrial (rxn09798_c)
   3MOP [extracellular] <-> 3MOP [cytosol]

17. Glucose-6-phosphate transport via phosphate antiport (rxn05563_c)
   D-glucose-6-phosphate [extracellular] + 2 Phosphate [extracellular] <-> 2 Phosphate [cytosol] + D-glucose-6-phosphate [cytosol]

18. D-Glucose 6-phosphate transport via proton symport (rxn12575_c)
   H+ [extracellular] + D-glucose-6-phosphate [extracellular] <-> H+ [cytosol] + D-glucose-6-phosphate [cytosol]

19. rxn11316 (rxn11316_c)
   3-Methyl-2-oxobutanoate [extracellular] <-> 3-Methyl-2-oxobutanoate [cytosol]

20. Nitrate reductase (Ubiquinol-8) (rxn13862_c)
   2 H+ [extracellular] + Nitrate [extracellular] + Ubiquinol-8 [extracellular] <-> H2O [cytosol] + 2 H+ [cytosol] + Nitrite [cytosol] + Q [cytosol]

21. Nitrate reductase (Ubiquinol-8) (rxn09000_c), EC 1.7.99.4
   H+ [extracellular] + Nitrate [extracellular] + Ubiquinol-8 [extracellular] <-> H2O [cytosol] + Nitrite [cytosol] + Ubiquinone-8 [cytosol]

22. magnesium (Mg+2) transport in/out via proton antiport (periplasm) (rxn08921_c)
   2 H+ [extracellular] + Mg [extracellular] <-> 2 H+ [cytosol] + Mg [cytosol]

23. calcium transport in/out via proton antiporter (rxn05514_c), EC 2.A.19.-.-
   Ca2+ [extracellular] + H+ [extracellular] <-> Ca2+ [cytosol] + H+ [cytosol]

24. Chloride/Proton Antiport (rxn08233_c)
   2 Cl- [extracellular] + H+ [extracellular] <-> H+ [cytosol] + 2 Cl- [cytosol]

25. Cotransport of L-histidine and H+ (rxn44825_c)
   2 H+ [extracellular] + 2 L-Histidine [extracellular] <-> 2 H+ [cytosol] + 2 L-Histidine [cytosol]

26. Cotransport of L-serine and H+ (rxn42988_c)
   2 L-Serine [extracellular] + 2 H+ [extracellular] <-> 2 L-Serine [cytosol] + 2 H+ [cytosol]

27. Cotransport of L-glycine and H+ (rxn42058_c)
   2 Glycine [extracellular] + 2 H+ [extracellular] <-> 2 Glycine [cytosol] + 2 H+ [cytosol]

28. sodium independent glutamine/arginine exchange (rxn27379_c)
   L-Arginine [extracellular] + L-Glutamine [extracellular] <-> L-Arginine [cytosol] + L-Glutamine [cytosol]

29. Trans-Rxnbwi-115637.Ce.Maizeexp.Asn_Asn (rxn05508_c)
   H+ [extracellular] + L-Asparagine [extracellular] <-> H+ [cytosol] + L-Asparagine [cytosol]

30. Trans-Rxnbwi-115637.Ce.Maizeexp.Trp_Trp (rxn05663_c), EC 2.A.3.1.-
   L-Tryptophan [extracellular] + H+ [extracellular] <-> L-Tryptophan [cytosol] + H+ [cytosol]

31. L-Lysine Transport Out Via Proton Antiport Reversible (rxn05305_c)
   L-Lysine [extracellular] + H+ [extracellular] <-> L-Lysine [cytosol] + H+ [cytosol]

32. Cotransport of L-phenylalanine and H+ (rxn40745_c)
   2 L-Phenylalanine [extracellular] + 2 H+ [extracellular] <-> 2 L-Phenylalanine [cytosol] + 2 H+ [cytosol]

33. Trans-Rxnavi-26568.Ce (rxn05468_c)
   O2 [extracellular] <-> O2 [cytosol]

34. L-threonine  via sodium symport (periplasm) (rxn09306_c)
   L-Threonine [extracellular] + Na+ [extracellular] <-> L-Threonine [cytosol] + Na+ [cytosol]

35. Trans-Rxnbwi-115637.Ce.Maizeexp.Tyr_Tyr (rxn05301_c), EC 2.A.3.1.-
   L-Tyrosine [extracellular] + H+ [extracellular] <-> H+ [cytosol] + L-Tyrosine [cytosol]

36. Cotransport of L-alanine and H+ (rxn47859_c)
   2 L-Alanine [extracellular] + 2 H+ [extracellular] <-> 2 L-Alanine [cytosol] + 2 H+ [cytosol]

37. - (rxn32502_c)
   L-Glutamate [extracellular] + L-Proline [extracellular] <-> L-Glutamate [cytosol] + L-Proline [cytosol]

38. aspartate-glutamate peroxisomal shuttle (rxn09865_c)
   L-Glutamate [extracellular] + L-Aspartate [extracellular] <-> L-Glutamate [cytosol] + L-Aspartate [cytosol]

39. Ferric Iron Updtake (Oxidizing), Plasma Membrane (rxn34424_c)
   O2 [extracellular] + 4 H+ [extracellular] + 4 Fe2+ [extracellular] <-> 2 H2O [cytosol] + 4 fe3 [cytosol]

40. L-isoleucine transport via diffusion (extracellular to periplasm) (rxn08747_c)
   L-Isoleucine [extracellular] <-> L-Isoleucine [cytosol]

41. Cotransport of L-leucine and H+ (rxn46214_c)
   2 H+ [extracellular] + 2 L-Leucine [extracellular] <-> 2 H+ [cytosol] + 2 L-Leucine [cytosol]

42. Cotransport of L-methionine and H+ (rxn47471_c)
   2 L-Methionine [extracellular] + 2 H+ [extracellular] <-> 2 L-Methionine [cytosol] + 2 H+ [cytosol]

43. Cotransport of L-cysteine and H+ (rxn47074_c)
   2 H+ [extracellular] + 2 L-Cysteine [extracellular] <-> 2 H+ [cytosol] + 2 L-Cysteine [cytosol]

44. Trans-Rxnbwi-115362.Ce.Maizeexp.Val_Val (rxn05245_c)
   L-Valine [extracellular] <-> L-Valine [cytosol]